bin_58_operams (gzampieri/coco_paper): Sulfur metabolism
Organism: an organism or community that the file does not name
4 reactions and 1 gene.
The model file names no subsystems; reactions are grouped by the subsystem or pathway that their identifiers have in BiGG, VMH, KEGG or MetaCyc, so a group may be only a fragment of its pathway.

- Reduced FMN + O2 + Taurine => Aminoacetaldehyde + FMN + H+ + H2O + Sulfite in the cytosol. FMNH2 dependent monooxygenase, no gene assigned.
- Aminoacetaldehyde + H2O + Nicotinamide adenine dinucleotide => Glycine + 2 H+ + Nicotinamide adenine dinucleotide - reduced in the cytosol. Aminoacetaldehyde oxidation, encoded by bin_58_operams__27_13.
- 2 Reduced glutathione + Thiosulfate <=> Oxidized glutathione + Hydrogen sulfide + Sulfite in the cytosol. Thiosulfate Reductase (EC 2.8.1.3), no gene assigned.
- 3 H2O + 3 Nicotinamide adenine dinucleotide phosphate + Methanethiol <=> 4 H+ + Methanesulfonate + 3 Nicotinamide adenine dinucleotide phosphate - reduced in the cytosol. Metanesulfonate reductase  NADPH2 (EC 1.8.2.2), no gene assigned.